One subsystem of AGORA2 Enterococcus faecalis ERV63, a genome-scale metabolic model of Enterococcus faecalis ERV63, version 2.01: 5 reactions and 5 genes.

1. L-Glutamate 5-Semialdehyde Dehydratase (Spontaneous)
   L-Glutamate 5-semialdehyde => 1-Pyrroline-5-carboxylate + H2O + H+  (cytosol)

2. Glycine Amidinotransferase, Cytosolic, EC 2.1.4.1
   L-arginine + Glycine <=> guanidinoacetic acid + Ornithine  (cytosol)
   Genes: HMPREF1336_RS06580

3. ornithine carbamoyltransferase, EC 2.1.3.3
   Carbamoyl phosphate + Ornithine <=> L-citrulline + H+ + phosphate  (cytosol)
   Genes: 1134793.3.2477_21.peg or 1134793.3.2841_21.peg

4. Ornithine Decarboxylase, EC 4.1.1.17
   H+ + Ornithine => CO2 + Putrescine  (cytosol)
   Genes: WP_002382299.1 or HMPREF1336_RS08860

5. Spermidine Synthase, EC 2.5.1.16
   S-Adenosylmethioninamine + Putrescine => 5-Methylthioadenosine + H+ + Spermidine  (cytosol)

Genes: HMPREF1336_RS06580, 1134793.3.2477_21.peg, 1134793.3.2841_21.peg, WP_002382299.1, HMPREF1336_RS08860

Subsystem: Urea cycle